pairedModel_3B05_Kbase.sbml_AS40_Kbase (ashi198/FBA_analysis): Reactions with no subsystem (part 14 of 14)
Organism: an organism or community that the file does not name
1972 reactions.

1830. anhydrous N Acetylmuramyl tetrapeptide amidase (AS40_Kbase.sbml_R_rxn08124_c0)
   H2O + 1 6 anhydrous N Acetylmuramyl tetrapeptide <=> 1 6 anhydrous N Acetylmuramate + L alanine D glutamate meso 2 6 diaminoheptanedioate D alanine  (cytosol_0)
   Note: PROTEIN_ASSOCIATION:(AS40.fsa_assembly.RAST.CDS.2915 or AS40.fsa_assembly.RAST.CDS.3407)

1831. N Acetyl D glucosamineanhydrousN Acetylmuramyl tetrapeptide amidase periplasm (AS40_Kbase.sbml_R_rxn08076_c0)
   H2O + N Acetyl D glucosamineanhydrousN Acetylmuramyl tetrapeptide <=> N Acetyl D glucosamineanhydrousN Acetylmuramic acid + L alanine D glutamate meso 2 6 diaminoheptanedioate D alanine  (cytosol_0)
   Note: PROTEIN_ASSOCIATION:(AS40.fsa_assembly.RAST.CDS.3407 or AS40.fsa_assembly.RAST.CDS.2915)

1832. isohexadecanoyl Diacylglycerol kinase (AS40_Kbase.sbml_R_rxn10258_c0)
   ATP + 1 2 Diisohexadecanoyl sn glycerol => ADP + 1 2 diisohexadecanoyl sn glycerol 3 phosphate  (cytosol_0)
   Note: PROTEIN_ASSOCIATION:AS40.fsa_assembly.RAST.CDS.3277

1833. diacylglycerol kinase n C18 0 (AS40_Kbase.sbml_R_rxn08299_c0)
   ATP + 1 2 Diacyl sn glycerol dioctadecanoyl => ADP + 1 2 dioctadecanoyl sn glycerol 3 phosphate  (cytosol_0)
   Note: PROTEIN_ASSOCIATION:AS40.fsa_assembly.RAST.CDS.3277

1834. Carbon dioxide ammonia ligase ADP forming carbamate phosphorylating (AS40_Kbase.sbml_R_rxn00113_c0)
   2 ATP + CO2 + H2O + NH3 => 3 H plus + 2 ADP + Phosphate + Carbamoylphosphate  (cytosol_0)
   Note: PROTEIN_ASSOCIATION:AS40.fsa_assembly.RAST.CDS.2938

1835. fatty acid CoA ligase hexadecenoate peroxisomal (AS40_Kbase.sbml_R_rxn09450_c0)
   CoA + ATP + hexadecenoate => PPi + AMP + Hexadecenoyl CoA  (cytosol_0)
   Note: PROTEIN_ASSOCIATION:AS40.fsa_assembly.RAST.CDS.2220

1836. RXN0 382c (AS40_Kbase.sbml_R_rxn08380_c0)
   ATP + 1 Deoxy D xylulose => H plus + ADP + 1 deoxy D xylulose5 phosphate  (cytosol_0)
   Note: PROTEIN_ASSOCIATION:AS40.fsa_assembly.RAST.CDS.651

1837. R06789 (AS40_Kbase.sbml_R_rxn04604_c0)
   H2O + 2 Hydroxy 6 ketononatrienedioate => H plus + Fumarate + Oxopent 4 enoate  (cytosol_0)
   Note: PROTEIN_ASSOCIATION:AS40.fsa_assembly.RAST.CDS.1775

1838. 2 3 Dihydroxy 3 methylpentanoate hydro lyase (AS40_Kbase.sbml_R_rxn03437_c0)
   2 3 Dihydroxy 3 methylvalerate => H2O + 3MOP  (cytosol_0)
   Note: PROTEIN_ASSOCIATION:AS40.fsa_assembly.RAST.CDS.2162

1839. S 3 Hydroxyisobutyryl CoA hydro lyase (AS40_Kbase.sbml_R_rxn02949_c0)
   H2O + Methacrylyl CoA <=> S 3 Hydroxyisobutyryl CoA  (cytosol_0)
   Note: PROTEIN_ASSOCIATION:AS40.fsa_assembly.RAST.CDS.1408

1840. 2S 3S 3 Hydroxy 2 methylbutanoyl CoA hydro liase (AS40_Kbase.sbml_R_rxn02934_c0)
   2 methyl 3 hydroxy butyryl CoA <=> H2O + Tiglyl CoA  (cytosol_0)
   Note: PROTEIN_ASSOCIATION:AS40.fsa_assembly.RAST.CDS.1408

1841. O phospho L serine phosphohydrolase (AS40_Kbase.sbml_R_rxn00420_c0)
   H2O + phosphoserine => L Serine + Phosphate  (cytosol_0)
   Note: PROTEIN_ASSOCIATION:AS40.fsa_assembly.RAST.CDS.2921

1842. isoheptadecanoyl Diacylglycerol kinase (AS40_Kbase.sbml_R_rxn10253_c0)
   ATP + 1 2 Diisoheptadecanoyl sn glycerol <=> ADP + 1 2 diisoheptadecanoyl sn glycerol 3 phosphate  (cytosol_0)
   Note: PROTEIN_ASSOCIATION:AS40.fsa_assembly.RAST.CDS.3277

1843. 3 hydroxyacyl acyl carrier protein dehydratase n C18 0 (AS40_Kbase.sbml_R_rxn07979_c0)
   R 3 Hydroxyoctadecanoyl acyl carrierprotein <=> H2O + trans octadec 2 enoyl acyl carrier protein  (cytosol_0)
   Note: PROTEIN_ASSOCIATION:AS40.fsa_assembly.RAST.CDS.3029

1844. 10 methyl 3 hydroxy dodecanoyl ACP hydro lyase (AS40_Kbase.sbml_R_rxn05373_c0)
   10 methyl 3 hydroxy dodecanoyl ACP <=> H2O + 10 methyl trans dodec 2 enoyl ACP  (cytosol_0)
   Note: PROTEIN_ASSOCIATION:AS40.fsa_assembly.RAST.CDS.3029

1845. 3R 3 Hydroxybutanoyl acyl carrier protein hydro lyase (AS40_Kbase.sbml_R_rxn05330_c0)
   D 3 Hydroxyhexanoyl acp <=> H2O + 2E Hexenoyl acp  (cytosol_0)
   Note: PROTEIN_ASSOCIATION:AS40.fsa_assembly.RAST.CDS.3029

1846. Propionyladenylate CoA propionyltransferase (AS40_Kbase.sbml_R_rxn00675_c0)
   CoA + Propionyladenylate => H plus + AMP + Propionyl CoA  (cytosol_0)
   Note: PROTEIN_ASSOCIATION:AS40.fsa_assembly.RAST.CDS.1991

1847. propanoyl CoA phosphate propanoyltransferase (AS40_Kbase.sbml_R_rxn00670_c0)
   Phosphate + Propionyl CoA <=> CoA + Propionyl phosphate  (cytosol_0)
   Note: PROTEIN_ASSOCIATION:AS40.fsa_assembly.RAST.CDS.229

1848. Propanoyl CoA carbon dioxide ligase ADP forming (AS40_Kbase.sbml_R_rxn01355_c0)
   ATP + H2CO3 + Propionyl CoA => H plus + ADP + Phosphate + D methylmalonyl CoA  (cytosol_0)
   Note: PROTEIN_ASSOCIATION:AS40.fsa_assembly.RAST.CDS.749

1849. R06063 (AS40_Kbase.sbml_R_rxn04132_c0)
   H2O + 5 Hydroxyisourate => H plus + CO2 + R Allantoin  (cytosol_0)
   Note: PROTEIN_ASSOCIATION:Unknown

1850. Palmitate CoA ligase AMP forming (AS40_Kbase.sbml_R_rxn00947_c0)
   CoA + ATP + Palmitate => PPi + H plus + AMP + Palmitoyl CoA  (cytosol_0)
   Note: PROTEIN_ASSOCIATION:AS40.fsa_assembly.RAST.CDS.2220

1851. ATP thiamine diphosphotransferase (AS40_Kbase.sbml_R_rxn00440_c0)
   ATP + Thiamin => H plus + TPP + AMP  (cytosol_0)
   Note: PROTEIN_ASSOCIATION:AS40.fsa_assembly.RAST.CDS.2951

1852. anteisopentadecanoyl Diacylglycerol kinase (AS40_Kbase.sbml_R_rxn10257_c0)
   ATP + 1 2 Dianteisopentadecanoyl sn glycerol <=> ADP + 1 2 dianteisopentadecanoyl sn glycerol 3 phosphate  (cytosol_0)
   Note: PROTEIN_ASSOCIATION:AS40.fsa_assembly.RAST.CDS.3277

1853. ATP GTP 3 diphosphotransferase (AS40_Kbase.sbml_R_rxn00303_c0)
   ATP + GTP => 2 H plus + AMP + Guanosine 5 triphosphate 3 diphosphate  (cytosol_0)
   Note: PROTEIN_ASSOCIATION:AS40.fsa_assembly.RAST.CDS.40

1854. sn Glycero 3 phosphoethanolamine glycerophosphohydrolase (AS40_Kbase.sbml_R_rxn01073_c0)
   H2O + Glycerophosphoethanolamine => H plus + Glycerol 3 phosphate + Aminoethanol  (cytosol_0)
   Note: PROTEIN_ASSOCIATION:(AS40.fsa_assembly.RAST.CDS.554 or AS40.fsa_assembly.RAST.CDS.2580 or AS40.fsa_assembly.RAST.CDS.24 or AS40.fsa_assembly.RAST.CDS.2581 or AS40.fsa_assembly.RAST.CDS.48)

1855. ATP nicotinamide nucleotide adenylyltransferase (AS40_Kbase.sbml_R_rxn00105_c0)
   ATP + Nicotinamide ribonucleotide => PPi + NAD  (cytosol_0)
   Note: PROTEIN_ASSOCIATION:AS40.fsa_assembly.RAST.CDS.1037

1856. O Phospho 4 hydroxy L threonine phospho lyase adding water (AS40_Kbase.sbml_R_rxn03446_c0)
   H2O + 4 Phosphonooxy threonine => Phosphate + 4 Hydroxy L threonine  (cytosol_0)
   Note: PROTEIN_ASSOCIATION:AS40.fsa_assembly.RAST.CDS.3202

1857. L homoserine NADP plus oxidoreductase (AS40_Kbase.sbml_R_rxn01302_c0)
   NADP + L Homoserine => H plus + NADPH + L Aspartate4 semialdehyde  (cytosol_0)
   Note: PROTEIN_ASSOCIATION:(AS40.fsa_assembly.RAST.CDS.263 or AS40.fsa_assembly.RAST.CDS.3200)

1858. D altronate hydro lyase 2 dehydro 3 deoxy D gluconate forming (AS40_Kbase.sbml_R_rxn01122_c0)
   D Altronate => H2O + 2 keto 3 deoxygluconate  (cytosol_0)
   Note: PROTEIN_ASSOCIATION:(AS40.fsa_assembly.RAST.CDS.3577 or AS40.fsa_assembly.RAST.CDS.118)

1859. ATP 2 dehydro 3 deoxy D gluconate 6 phosphotransferase (AS40_Kbase.sbml_R_rxn01123_c0)
   ATP + 2 keto 3 deoxygluconate => H plus + ADP + 2 Keto 3 deoxy 6 phosphogluconate  (cytosol_0)
   Note: PROTEIN_ASSOCIATION:(AS40.fsa_assembly.RAST.CDS.1580 or AS40.fsa_assembly.RAST.CDS.3484 or AS40.fsa_assembly.RAST.CDS.2146)

1860. 2 dehydro 3 deoxy D gluconate 6 phosphate D glyceraldehyde 3 phosphate lyase (AS40_Kbase.sbml_R_rxn03884_c0)
   2 Keto 3 deoxy 6 phosphogluconate => Pyruvate + Glyceraldehyde3 phosphate  (cytosol_0)
   Note: PROTEIN_ASSOCIATION:(AS40.fsa_assembly.RAST.CDS.3485 or AS40.fsa_assembly.RAST.CDS.1581)

1861. ATP pantothenate 4 phosphotransferase (AS40_Kbase.sbml_R_rxn03047_c0)
   ATP + N Pantothenoylcysteine => H plus + ADP + R 4 Phosphopantothenoyl L cysteine  (cytosol_0)
   Note: PROTEIN_ASSOCIATION:AS40.fsa_assembly.RAST.CDS.765

1862. 3 Methylcrotonoyl CoA carbon dioxide ligase ADP forming (AS40_Kbase.sbml_R_rxn02889_c0)
   ATP + H2CO3 + Dimethylacryloyl CoA => H plus + ADP + Phosphate + 3 Methylglutaconyl CoA  (cytosol_0)
   Note: PROTEIN_ASSOCIATION:AS40.fsa_assembly.RAST.CDS.2710

1863. FACOAL140ISO (AS40_Kbase.sbml_R_rxn05247_c0)
   CoA + ATP + fa1 => PPi + AMP + fa1coa  (cytosol_0)
   Note: PROTEIN_ASSOCIATION:AS40.fsa_assembly.RAST.CDS.2220

1864. S hydroxymethylglutathione synthase (AS40_Kbase.sbml_R_rxn04791_c0)
   GSH + Formaldehyde <=> S Hydroxymethylglutathione  (cytosol_0)
   Note: PROTEIN_ASSOCIATION:Unknown

1865. cellobiose glucohydrolase (AS40_Kbase.sbml_R_rxn00222_c0)
   H2O + CELB => 2 D Glucose  (cytosol_0)
   Note: PROTEIN_ASSOCIATION:(AS40.fsa_assembly.RAST.CDS.119 or AS40.fsa_assembly.RAST.CDS.1323 or AS40.fsa_assembly.RAST.CDS.2620 or AS40.fsa_assembly.RAST.CDS.3630 or AS40.fsa_assembly.RAST.CDS.3683 or AS40.fsa_assembly.RAST.CDS.3656 or AS40.fsa_assembly.RAST.CDS.433)

1866. 3R 3 Hydroxybutanoyl acyl carrier protein hydro lyase (AS40_Kbase.sbml_R_rxn05331_c0)
   D 3 Hydroxydodecanoyl acp <=> H2O + 2E Dodecenoyl acp  (cytosol_0)
   Note: PROTEIN_ASSOCIATION:AS40.fsa_assembly.RAST.CDS.3029

1867. ATP cobIalamin Co beta adenosyltransferase (AS40_Kbase.sbml_R_rxn01084_c0)
   ATP + Cbl => Triphosphate + Calomide  (cytosol_0)
   Note: PROTEIN_ASSOCIATION:AS40.fsa_assembly.RAST.CDS.2121

1868. 2 Phosphoglycolate phosphohydrolase (AS40_Kbase.sbml_R_rxn00980_c0)
   H2O + 2 Phosphoglycolate => Phosphate + Glycolate  (cytosol_0)
   Note: PROTEIN_ASSOCIATION:AS40.fsa_assembly.RAST.CDS.1980

1869. Nitrous oxide acceptor oxidoreductase NO forming (AS40_Kbase.sbml_R_rxn11932_c0)
   2 NO + Quinol <=> H2O + Chinone + Nitrous oxide  (cytosol_0)
   Note: PROTEIN_ASSOCIATION:AS40.fsa_assembly.RAST.CDS.3176

1870. 4 Aminobutyraldehyde NAD plus oxidoreductase (AS40_Kbase.sbml_R_rxn01459_c0)
   NADP + H2O + 4 Aminobutanal => 2 H plus + NADPH + GABA  (cytosol_0)
   Note: PROTEIN_ASSOCIATION:(AS40.fsa_assembly.RAST.CDS.1989 or AS40.fsa_assembly.RAST.CDS.2973)

1871. FACOAL170ISO (AS40_Kbase.sbml_R_rxn05252_c0)
   CoA + ATP + fa11 => PPi + AMP + fa11coa  (cytosol_0)
   Note: PROTEIN_ASSOCIATION:AS40.fsa_assembly.RAST.CDS.2220

1872. GTP phosphohydrolase (AS40_Kbase.sbml_R_rxn00241_c0)
   H2O + GTP => H plus + Phosphate + GDP  (cytosol_0)
   Note: PROTEIN_ASSOCIATION:AS40.fsa_assembly.RAST.CDS.222

1873. 4 methyl 3 hydroxy hexanoyl ACP hydro lyase (AS40_Kbase.sbml_R_rxn05361_c0)
   4 methyl 3 hydroxy hexanoyl ACP <=> H2O + 4 methyl trans hex 2 enoyl ACP  (cytosol_0)
   Note: PROTEIN_ASSOCIATION:AS40.fsa_assembly.RAST.CDS.3029

1874. 4 aminobutanal NAD plus 1 oxidoreductase (AS40_Kbase.sbml_R_rxn01851_c0)
   NAD + H2O + 4 Aminobutanal => 2 H plus + NADH + GABA  (cytosol_0)
   Note: PROTEIN_ASSOCIATION:(AS40.fsa_assembly.RAST.CDS.1989 or AS40.fsa_assembly.RAST.CDS.2973)

1875. acyl coenzyme A ligase (AS40_Kbase.sbml_R_rxn09449_c0)
   CoA + ATP + ocdca => PPi + H plus + AMP + strcoa  (cytosol_0)
   Note: PROTEIN_ASSOCIATION:AS40.fsa_assembly.RAST.CDS.2220

1876. FACOAL150ISO (AS40_Kbase.sbml_R_rxn05249_c0)
   CoA + ATP + fa3 => PPi + AMP + fa3coa  (cytosol_0)
   Note: PROTEIN_ASSOCIATION:AS40.fsa_assembly.RAST.CDS.2220

1877. GTP diphosphohydrolase diphosphate forming (AS40_Kbase.sbml_R_rxn00301_c0)
   H2O + GTP => PPi + 2 H plus + GMP  (cytosol_0)
   Note: PROTEIN_ASSOCIATION:AS40.fsa_assembly.RAST.CDS.62

1878. 3R 3 Hydroxypalmitoyl acyl carrier protein hydro lyase (AS40_Kbase.sbml_R_rxn05332_c0)
   R 3 hydroxypalmitoyl acyl carrierprotein <=> H2O + 2E Hexadecenoyl acp  (cytosol_0)
   Note: PROTEIN_ASSOCIATION:AS40.fsa_assembly.RAST.CDS.3029

1879. murein D D endopeptidase murein4px4px4p periplasm (AS40_Kbase.sbml_R_rxn08898_c0)
   H2O + three disacharide linked murein units tetrapeptide crosslinked tetrapeptide A2pm D ala tetrapeptide corsslinked tetrapeptide A2pm D ala middle of chain <=> three disacharide linked murein units tetrapeptide crosslinked tetrapeptide A2pm D ala one uncrosslinked tetrapaptide middle of chain  (cytosol_0)
   Note: PROTEIN_ASSOCIATION:AS40.fsa_assembly.RAST.CDS.3180

1880. diacylglycerol kinase n C12 0 (AS40_Kbase.sbml_R_rxn08294_c0)
   ATP + 1 2 Diacyl sn glycerol didodecanoyl => ADP + 1 2 didodecanoyl sn glycerol 3 phosphate  (cytosol_0)
   Note: PROTEIN_ASSOCIATION:AS40.fsa_assembly.RAST.CDS.3277

1881. L Rhamnose ketol isomerase (AS40_Kbase.sbml_R_rxn01761_c0)
   L Rhamnose <=> L Rhamnulose  (cytosol_0)
   Note: PROTEIN_ASSOCIATION:AS40.fsa_assembly.RAST.CDS.3726

1882. L Rhamnose ketol isomerase (AS40_Kbase.sbml_R_rxn15337_c0)
   beta L Rhamnose <=> L Rhamnulose  (cytosol_0)
   Note: PROTEIN_ASSOCIATION:AS40.fsa_assembly.RAST.CDS.3726

1883. L Rhamnose ketol isomerase (AS40_Kbase.sbml_R_rxn15338_c0)
   alpha L Rhamnose <=> L Rhamnulose  (cytosol_0)
   Note: PROTEIN_ASSOCIATION:AS40.fsa_assembly.RAST.CDS.3726

1884. ATP diphosphohydrolase diphosphate forming (AS40_Kbase.sbml_R_rxn00063_c0)
   ATP + H2O => PPi + 2 H plus + AMP  (cytosol_0)
   Note: PROTEIN_ASSOCIATION:AS40.fsa_assembly.RAST.CDS.62

1885. D mannonate hydro lyase (AS40_Kbase.sbml_R_rxn03885_c0)
   D Mannonate => H2O + 2 keto 3 deoxygluconate  (cytosol_0)
   Note: PROTEIN_ASSOCIATION:AS40.fsa_assembly.RAST.CDS.2887

1886. ATP pantothenate 4 phosphotransferase (AS40_Kbase.sbml_R_rxn02128_c0)
   ATP + Pantetheine => H plus + ADP + Phosphopantetheine  (cytosol_0)
   Note: PROTEIN_ASSOCIATION:AS40.fsa_assembly.RAST.CDS.765

1887. R06064 (AS40_Kbase.sbml_R_rxn04133_c0)
   H2O + 5 Hydroxyisourate => H plus + CO2 + Allantoin  (cytosol_0)
   Note: PROTEIN_ASSOCIATION:Unknown

1888. ATP dIDP phosphotransferase (AS40_Kbase.sbml_R_rxn02517_c0)
   ATP + dIDP <=> ADP + dITP  (cytosol_0)
   Note: PROTEIN_ASSOCIATION:AS40.fsa_assembly.RAST.CDS.692

1889. 2 Deoxyinosine 5 triphosphate pyrophosphohydrolase (AS40_Kbase.sbml_R_rxn02518_c0)
   H2O + dITP => PPi + 2 H plus + dIMP  (cytosol_0)
   Note: PROTEIN_ASSOCIATION:AS40.fsa_assembly.RAST.CDS.39

1890. 4 Nitrophenyl phosphate phosphohydrolase (AS40_Kbase.sbml_R_rxn02166_c0)
   H2O + 4 Nitrophenyl phosphate => Phosphate + PNP  (cytosol_0)
   Note: PROTEIN_ASSOCIATION:AS40.fsa_assembly.RAST.CDS.204

1891. S dihydroorotate quinone oxidoreductase (AS40_Kbase.sbml_R_rxn08335_c0)
   Ubiquinone 8 + S Dihydroorotate => Ubiquinol 8 + Orotate  (cytosol_0)
   Note: PROTEIN_ASSOCIATION:AS40.fsa_assembly.RAST.CDS.2403

1892. 3 hydroxyacyl acyl carrier protein dehydratase n C14 1 (AS40_Kbase.sbml_R_rxn07977_c0)
   R 3 hydroxy cis myristol 7 eoyl acyl carrier protein <=> H2O + trans 3 cis 7 myristoleoyl acyl carrier protein  (cytosol_0)
   Note: PROTEIN_ASSOCIATION:AS40.fsa_assembly.RAST.CDS.3029

1893. Nomega Nomega dimethyl L arginine dimethylamidohydrolase (AS40_Kbase.sbml_R_rxn01819_c0)
   H2O + NG NG Dimethyl L arginine => Citrulline + CH32NH  (cytosol_0)
   Note: PROTEIN_ASSOCIATION:AS40.fsa_assembly.RAST.CDS.1904

1894. GTP 8 9 hydrolase (AS40_Kbase.sbml_R_rxn00302_c0)
   H2O + GTP => Formamidopyrimidine nucleoside triphosphate  (cytosol_0)
   Note: PROTEIN_ASSOCIATION:(AS40.fsa_assembly.RAST.CDS.192 or AS40.fsa_assembly.RAST.CDS.2738)

1895. RXN0 5228c (AS40_Kbase.sbml_R_rxn08100_c0)
   L alanine D glutamate <=> L alanine L glutamate  (cytosol_0)
   Note: PROTEIN_ASSOCIATION:(AS40.fsa_assembly.RAST.CDS.1178 or AS40.fsa_assembly.RAST.CDS.3689)

1896. D mannose 6 phosphate 1 6 phosphomutase (AS40_Kbase.sbml_R_rxn01329_c0)
   D mannose 6 phosphate <=> D Mannose1 phosphate  (cytosol_0)
   Note: PROTEIN_ASSOCIATION:AS40.fsa_assembly.RAST.CDS.2519

1897. GTP alpha D mannose 1 phosphate guanylyltransferase (AS40_Kbase.sbml_R_rxn00641_c0)
   GTP + D Mannose1 phosphate => PPi + GDP mannose  (cytosol_0)
   Note: PROTEIN_ASSOCIATION:AS40.fsa_assembly.RAST.CDS.208

1898. GDP D mannose 1 phosphate guanylyltransferase (AS40_Kbase.sbml_R_rxn00640_c0)
   GDP + D Mannose1 phosphate => GDP mannose + Phosphate  (cytosol_0)
   Note: PROTEIN_ASSOCIATION:AS40.fsa_assembly.RAST.CDS.208

1899. L lyxose aldose ketose isomerase (AS40_Kbase.sbml_R_rxn01394_c0)
   L Lyxulose <=> L Lyxose  (cytosol_0)
   Note: PROTEIN_ASSOCIATION:AS40.fsa_assembly.RAST.CDS.3726

1900. isotetradecanoyl Diacylglycerol kinase (AS40_Kbase.sbml_R_rxn10255_c0)
   ATP + 1 2 Diisotetradecanoyl sn glycerol <=> ADP + 1 2 diisotetradecanoyl sn glycerol 3 phosphate  (cytosol_0)
   Note: PROTEIN_ASSOCIATION:AS40.fsa_assembly.RAST.CDS.3277

1901. 4 carboxymethylbut 3 en 4 olide enol lactonohydrolase (AS40_Kbase.sbml_R_rxn02144_c0)
   H2O + 3 oxoadipate enol lactone => H plus + 3 Oxoadipate  (cytosol_0)
   Note: PROTEIN_ASSOCIATION:AS40.fsa_assembly.RAST.CDS.1442

1902. fatty acid CoA ligase octadecenoate (AS40_Kbase.sbml_R_rxn09448_c0)
   CoA + ATP + octadecenoate => PPi + AMP + Octadecenoyl CoA  (cytosol_0)
   Note: PROTEIN_ASSOCIATION:AS40.fsa_assembly.RAST.CDS.2220

1903. ferrocytochrome c hydrogen peroxide oxidoreductase (AS40_Kbase.sbml_R_rxn00014_c0)
   2 H2O + 2 Cytochrome c3 plus => 2 H plus + H2O2 + 2 Cytochrome c2 plus  (cytosol_0)
   Note: PROTEIN_ASSOCIATION:(AS40.fsa_assembly.RAST.CDS.2383 or AS40.fsa_assembly.RAST.CDS.893)

1904. diacylglycerol kinase n C14 0 (AS40_Kbase.sbml_R_rxn08295_c0)
   ATP + 1 2 Diacyl sn glycerol ditetradecanoyl => ADP + 1 2 ditetradecanoyl sn glycerol 3 phosphate  (cytosol_0)
   Note: PROTEIN_ASSOCIATION:AS40.fsa_assembly.RAST.CDS.3277

1905. ATP UDP phosphotransferase (AS40_Kbase.sbml_R_rxn00117_c0)
   ATP + UDP <=> ADP + UTP  (cytosol_0)
   Note: PROTEIN_ASSOCIATION:AS40.fsa_assembly.RAST.CDS.692

1906. Uridine triphosphate pyrophosphohydrolase (AS40_Kbase.sbml_R_rxn00463_c0)
   H2O + UTP => PPi + 2 H plus + UMP  (cytosol_0)
   Note: PROTEIN_ASSOCIATION:AS40.fsa_assembly.RAST.CDS.62

1907. UTP ammonia ligase ADP forming (AS40_Kbase.sbml_R_rxn00410_c0)
   ATP + NH3 + UTP => 2 H plus + ADP + Phosphate + CTP  (cytosol_0)
   Note: PROTEIN_ASSOCIATION:AS40.fsa_assembly.RAST.CDS.2938

1908. acyl coenzyme A ligase (AS40_Kbase.sbml_R_rxn05736_c0)
   CoA + ATP + Myristic acid => PPi + H plus + AMP + Myristoyl CoA  (cytosol_0)
   Note: PROTEIN_ASSOCIATION:AS40.fsa_assembly.RAST.CDS.2220

1909. 4 phosphonooxythreonine NAD oxidoreductase (AS40_Kbase.sbml_R_rxn11663_c0)
   NAD + 4 Phosphonooxy threonine => NADH + CO2 + 3 Amino 2 oxopropyl phosphate  (cytosol_0)
   Note: PROTEIN_ASSOCIATION:AS40.fsa_assembly.RAST.CDS.1080

1910. diacylglycerol kinase n C16 1 (AS40_Kbase.sbml_R_rxn08298_c0)
   ATP + 1 2 Diacyl sn glycerol dihexadec 9 enoyl => ADP + 1 2 dihexadec 9 enoyl sn glycerol 3 phosphate  (cytosol_0)
   Note: PROTEIN_ASSOCIATION:AS40.fsa_assembly.RAST.CDS.3277

1911. adenylyltransferase and sulfurtransferase MOCS3 (AS40_Kbase.sbml_R_rxn21729_c0)
   PPi + Carboxyadenylated MPT synthases => ATP + MPT Synthases  (cytosol_0)
   Note: PROTEIN_ASSOCIATION:AS40.fsa_assembly.RAST.CDS.2851

1912. 2 2 carboxy 4 methylthiazol 5 ylethyl phosphate isomerase (AS40_Kbase.sbml_R_rxn16823_c0)
   2 2R 5Z 2 Carboxy 4 methylthiazol 52H ylideneethyl phosphate => 2 2 Carboxy 4 methylthiazol 5 ylethyl phosphate  (cytosol_0)
   Note: PROTEIN_ASSOCIATION:AS40.fsa_assembly.RAST.CDS.2472

1913. RXN 8243c (AS40_Kbase.sbml_R_rxn24718_c0)
   H2O2 + 2 Oxo 6 aminocaproate => CO2 + H2O + 5 Aminopentanoate  (cytosol_0)
   Note: PROTEIN_ASSOCIATION:Unknown

1914. ATP ThiS adenylyltransferase (AS40_Kbase.sbml_R_rxn25839_c0)
   PPi + Adenylated ThiS Proteins => ATP + Thi S  (cytosol_0)
   Note: PROTEIN_ASSOCIATION:AS40.fsa_assembly.RAST.CDS.2467

1915. RXN0 5298c (AS40_Kbase.sbml_R_rxn26305_c0)
   alpha L fucopyranose <=> beta L fucopyranose  (cytosol_0)
   Note: PROTEIN_ASSOCIATION:AS40.fsa_assembly.RAST.CDS.3291

1916. enterobactin FeIII binding spontaneous (AS40_Kbase.sbml_R_rxn08502_e0)
   fe3 + Enterobactin => Fe enterochlin  (extracellular space)
   Note: PROTEIN_ASSOCIATION:Unknown

1917. ADP D glycero D manno heptose 6 epimerase (AS40_Kbase.sbml_R_rxn03511_c0)
   ADP D glycero D manno heptose => ADP L glycero D manno heptose  (cytosol_0)
   Note: PROTEIN_ASSOCIATION:Unknown

1918. D glycero beta D manno heptose 7 phosphate aldose ketose isomerase (AS40_Kbase.sbml_R_rxn03917_c0)
   Sedoheptulose7 phosphate => D Glycero D manno heptose7 phosphate  (cytosol_0)
   Note: PROTEIN_ASSOCIATION:Unknown

1919. ATP D glycero beta D manno heptose 7 phosphate 1 phosphotransferase (AS40_Kbase.sbml_R_rxn03918_c0)
   ATP + D Glycero D manno heptose7 phosphate => H plus + ADP + D Glycero D manno heptose1 7 bisphosphate  (cytosol_0)
   Note: PROTEIN_ASSOCIATION:Unknown

1920. D glycero beta D manno heptose 1 7 bisphosphate 7 phosphohydrolase (AS40_Kbase.sbml_R_rxn03919_c0)
   H2O + D Glycero D manno heptose1 7 bisphosphate => Phosphate + D Glycero D manno heptose1 phosphate  (cytosol_0)
   Note: PROTEIN_ASSOCIATION:Unknown

1921. ATP D glycero beta D manno heptose 1 phosphate adenylyltransferase (AS40_Kbase.sbml_R_rxn03916_c0)
   ATP + D Glycero D manno heptose1 phosphate => PPi + ADP D glycero D manno heptose  (cytosol_0)
   Note: PROTEIN_ASSOCIATION:Unknown

1922. 3R 3 Hydroxybutanoyl acyl carrier protein hydro lyase (AS40_Kbase.sbml_R_rxn05333_c0)
   R 3 Hydroxydecanoyl acyl carrier protein => H plus + H2O + 2E Decenoyl acp  (cytosol_0)
   Note: PROTEIN_ASSOCIATION:Unknown

1923. ATP pyridoxal 5 phosphotransferase (AS40_Kbase.sbml_R_rxn00124_c0)
   ATP + Pyridoxal => H plus + ADP + Pyridoxal phosphate  (cytosol_0)
   Note: PROTEIN_ASSOCIATION:Unknown

1924. Acetaldehyde NAD plus oxidoreductase (3B05_Kbase.sbml_R_rxn00506_c0)
   H2O + NAD + Acetaldehyde => 2 H plus + NADH + Acetate  (cytosol_0)
   Note: PROTEIN_ASSOCIATION:(3B05.fsa_assembly.RAST.CDS.447 or 3B05.fsa_assembly.RAST.CDS.1358)

1925. S Malate NADP plus oxidoreductaseoxaloacetate decarboxylating (3B05_Kbase.sbml_R_rxn00161_c0)
   L Malate + NADP => Pyruvate + CO2 + NADPH  (cytosol_0)
   Note: PROTEIN_ASSOCIATION:3B05.fsa_assembly.RAST.CDS.613

1926. ethanolamine ammonia lyase acetaldehyde forming (3B05_Kbase.sbml_R_rxn00539_c0)
   Aminoethanol => NH3 + Acetaldehyde  (cytosol_0)
   Note: PROTEIN_ASSOCIATION:(3B05.fsa_assembly.RAST.CDS.1101 or 3B05.fsa_assembly.RAST.CDS.1100)

1927. Acetaldehyde NADP plus oxidoreductase (3B05_Kbase.sbml_R_rxn00507_c0)
   H2O + NADP + Acetaldehyde => 2 H plus + NADPH + Acetate  (cytosol_0)
   Note: PROTEIN_ASSOCIATION:3B05.fsa_assembly.RAST.CDS.1993

1928. 2 Amino 4 hydroxy 6 erythro 1 2 3 trihydroxypropyl dihydropteridine triphosphate hydrolase (3B05_Kbase.sbml_R_rxn03174_c0)
   2 5 Diamino 6 5 triphosphoryl 3 4 trihydroxy 2 oxopentyl amino 4 oxopyrimidine => H2O + 7 8 Dihydroneopterin 3 triphosphate  (cytosol_0)
   Note: PROTEIN_ASSOCIATION:((3B05.fsa_assembly.RAST.CDS.3269 or 3B05.fsa_assembly.RAST.CDS.2705) or 3B05.fsa_assembly.RAST.CDS.3028)

1929. S Malate oxygen oxidoreductase (3B05_Kbase.sbml_R_rxn00264_c0)
   L Malate + O2 => Oxaloacetate + H2O2  (cytosol_0)
   Note: PROTEIN_ASSOCIATION:3B05.fsa_assembly.RAST.CDS.2875

1930. 2 Deoxyguanosine 5 monophosphate phosphohydrolase (3B05_Kbase.sbml_R_rxn01445_c0)
   H2O + dGMP => Phosphate + Deoxyguanosine  (cytosol_0)
   Note: PROTEIN_ASSOCIATION:(3B05.fsa_assembly.RAST.CDS.2289 or 3B05.fsa_assembly.RAST.CDS.456 or 3B05.fsa_assembly.RAST.CDS.1603)

1931. 2 5 Diaminopyrimidine nucleoside triphosphate mutase (3B05_Kbase.sbml_R_rxn03421_c0)
   2 5 Diaminopyrimidine nucleoside triphosphate <=> 2 5 Diamino 6 5 triphosphoryl 3 4 trihydroxy 2 oxopentyl amino 4 oxopyrimidine  (cytosol_0)
   Note: PROTEIN_ASSOCIATION:(3B05.fsa_assembly.RAST.CDS.3269 or 3B05.fsa_assembly.RAST.CDS.2705)

1932. FAD dependent malate dehydrogenase (3B05_Kbase.sbml_R_rxn08900_c0)
   L Malate + Ubiquinone 8 => Oxaloacetate + Ubiquinol 8  (cytosol_0)
   Note: PROTEIN_ASSOCIATION:3B05.fsa_assembly.RAST.CDS.2875

1933. 2 acyl glycerophospho glycerol acyltransferase n C16 0 (3B05_Kbase.sbml_R_rxn07963_c0)
   ATP + Palmitate + 2 Acyl sn glycero 3 phosphoglycerol hexadecanoyl => PPi + H plus + AMP + Phosphatidylglycerol dihexadecanoyl  (cytosol_0)
   Note: PROTEIN_ASSOCIATION:(3B05.fsa_assembly.RAST.CDS.2637 or 3B05.fsa_assembly.RAST.CDS.2637)

1934. 5 Formyltetrahydrofolate cyclo ligase ADP forming (3B05_Kbase.sbml_R_rxn01653_c0)
   ATP + 5 Formyltetrahydrofolate => ADP + Phosphate + 5 10 Methenyltetrahydrofolate  (cytosol_0)
   Note: PROTEIN_ASSOCIATION:3B05.fsa_assembly.RAST.CDS.1781

1935. 2 acyl glycerophospho ethanolamine acyltransferase n C16 0 (3B05_Kbase.sbml_R_rxn07949_c0)
   ATP + 2 Acyl sn glycero 3 phosphoethanolamine n C16 0 + Palmitate => PPi + H plus + AMP + phosphatidylethanolamine dihexadecanoyl  (cytosol_0)
   Note: PROTEIN_ASSOCIATION:(3B05.fsa_assembly.RAST.CDS.2637 or 3B05.fsa_assembly.RAST.CDS.2637)

1936. L histidinal NAD plus oxidoreductase (3B05_Kbase.sbml_R_rxn00863_c0)
   H2O + NAD + L Histidinal => 2 H plus + NADH + L Histidine  (cytosol_0)
   Note: PROTEIN_ASSOCIATION:3B05.fsa_assembly.RAST.CDS.3030

1937. ATP D fructose 6 phosphotransferase (3B05_Kbase.sbml_R_rxn00547_c0)
   ATP + D Fructose => H plus + ADP + D fructose 6 phosphate  (cytosol_0)
   Note: PROTEIN_ASSOCIATION:3B05.fsa_assembly.RAST.CDS.1823

1938. Palmitate CoA ligase AMP forming (3B05_Kbase.sbml_R_rxn00947_c0)
   ATP + CoA + Palmitate => PPi + H plus + AMP + Palmitoyl CoA  (cytosol_0)
   Note: PROTEIN_ASSOCIATION:(3B05.fsa_assembly.RAST.CDS.885 or 3B05.fsa_assembly.RAST.CDS.267 or 3B05.fsa_assembly.RAST.CDS.2862)

1939. Acetoacetate CoA ligase AMP forming (3B05_Kbase.sbml_R_rxn00988_c0)
   ATP + CoA + Acetoacetate => PPi + H plus + AMP + Acetoacetyl CoA  (cytosol_0)
   Note: PROTEIN_ASSOCIATION:(3B05.fsa_assembly.RAST.CDS.885 or 3B05.fsa_assembly.RAST.CDS.267 or 3B05.fsa_assembly.RAST.CDS.2862)

1940. R04594 (3B05_Kbase.sbml_R_rxn03150_c0)
   H2O + alpha Ribazole 5 phosphate => Phosphate + alpha Ribazole  (cytosol_0)
   Note: PROTEIN_ASSOCIATION:3B05.fsa_assembly.RAST.CDS.2128

1941. 10 Formyltetrahydrofolate amidohydrolase (3B05_Kbase.sbml_R_rxn00691_c0)
   H2O + 10 Formyltetrahydrofolate => H plus + Formate + Tetrahydrofolate  (cytosol_0)
   Note: PROTEIN_ASSOCIATION:(3B05.fsa_assembly.RAST.CDS.1283 or 3B05.fsa_assembly.RAST.CDS.2989)

1942. UDP N acetylmuramoyl L alanyl D glutamyl L lysine alanyl D alanine (3B05_Kbase.sbml_R_rxn03141_c0)
   ATP + Ala + UDP N acetylmuramoyl L alanyl gamma D glutamyl L lysine => H plus + ADP + Phosphate + UDPMurAcoyl L Ala D gamma Glu L Lys D Ala D Ala  (cytosol_0)
   Note: PROTEIN_ASSOCIATION:3B05.fsa_assembly.RAST.CDS.108

1943. 2 4 63 5 Pentahydroxycyclohexanone hydro lyase (3B05_Kbase.sbml_R_rxn02007_c0)
   2 Inosose => H2O + DKDI  (cytosol_0)
   Note: PROTEIN_ASSOCIATION:(3B05.fsa_assembly.RAST.CDS.2443 or 3B05.fsa_assembly.RAST.CDS.2396)

1944. D erythro 1 Imidazol 4 ylglycerol 3 phosphate hydro lyase (3B05_Kbase.sbml_R_rxn02473_c0)
   D erythro imidazol glycerol phosphate => H2O + imidazole acetol phosphate  (cytosol_0)
   Note: PROTEIN_ASSOCIATION:3B05.fsa_assembly.RAST.CDS.1374

1945. 2 Deoxyuridine 5 monophosphate phosphohydrolase (3B05_Kbase.sbml_R_rxn01521_c0)
   H2O + dUMP => Phosphate + Deoxyuridine  (cytosol_0)
   Note: PROTEIN_ASSOCIATION:(3B05.fsa_assembly.RAST.CDS.2289 or 3B05.fsa_assembly.RAST.CDS.456 or 3B05.fsa_assembly.RAST.CDS.456 or 3B05.fsa_assembly.RAST.CDS.1603)

1946. Pyridoxine 5 phosphate oxygen oxidoreductase (3B05_Kbase.sbml_R_rxn00209_c0)
   Pyridoxine phosphate + O2 => H2O2 + Pyridoxal phosphate  (cytosol_0)
   Note: PROTEIN_ASSOCIATION:3B05.fsa_assembly.RAST.CDS.974

1947. acyl coenzyme A ligase (3B05_Kbase.sbml_R_rxn05736_c0)
   ATP + CoA + Myristic acid => PPi + H plus + AMP + Myristoyl CoA  (cytosol_0)
   Note: PROTEIN_ASSOCIATION:(3B05.fsa_assembly.RAST.CDS.885 or 3B05.fsa_assembly.RAST.CDS.267 or 3B05.fsa_assembly.RAST.CDS.2862)

1948. R04989 (3B05_Kbase.sbml_R_rxn03396_c0)
   NADPH + O2 + 2 Octaprenyl 6 methoxyphenol => H plus + H2O + NADP + 2 Octaprenyl 6 methoxy 1 4 benzoquinone  (cytosol_0)
   Note: PROTEIN_ASSOCIATION:3B05.fsa_assembly.RAST.CDS.1786

1949. prephytoene diphosphate geranylgeranyl diphosphate geranylgeranyltransferase (AS40_Kbase.sbml_R_rxn02945_c0)
   Prephytoene diphosphate => PPi + H plus + 15 cis Phytoene  (cytosol_0)
   Note: PROTEIN_ASSOCIATION:AS40.fsa_assembly.RAST.CDS.800

1950. 2 Deoxycytidine 5 monophosphate phosphohydrolase (AS40_Kbase.sbml_R_rxn01218_c0)
   H2O + dCMP => Phosphate + Deoxycytidine  (cytosol_0)
   Note: PROTEIN_ASSOCIATION:((AS40.fsa_assembly.RAST.CDS.3765 or AS40.fsa_assembly.RAST.CDS.3764) or AS40.fsa_assembly.RAST.CDS.1770 or AS40.fsa_assembly.RAST.CDS.3230)

1951. ATP deoxycitidine 5 phosphotransferase (AS40_Kbase.sbml_R_rxn01220_c0)
   ATP + Deoxycytidine => H plus + ADP + dCMP  (cytosol_0)
   Note: PROTEIN_ASSOCIATION:Unknown

1952. prephytoene diphosphate geranylgeranyl diphosphate geranylgeranyltransferase (AS40_Kbase.sbml_R_rxn05031_c0)
   Prephytoene diphosphate => PPi + H plus + Phytoene  (cytosol_0)
   Note: PROTEIN_ASSOCIATION:AS40.fsa_assembly.RAST.CDS.800

1953. 2 Amino 4 hydroxy 6 erythro 1 2 3 trihydroxypropyl dihydropteridine triphosphate hydrolase (AS40_Kbase.sbml_R_rxn03174_c0)
   2 5 Diamino 6 5 triphosphoryl 3 4 trihydroxy 2 oxopentyl amino 4 oxopyrimidine => H2O + 7 8 Dihydroneopterin 3 triphosphate  (cytosol_0)
   Note: PROTEIN_ASSOCIATION:((AS40.fsa_assembly.RAST.CDS.2738 or AS40.fsa_assembly.RAST.CDS.192) or AS40.fsa_assembly.RAST.CDS.724)

1954. Geranylgeranyl diphosphate geranylgeranyl diphosphate geranylgeranyltransferase (AS40_Kbase.sbml_R_rxn01489_c0)
   2 Geranylgeranyl diphosphate => PPi + H plus + Prephytoene diphosphate  (cytosol_0)
   Note: PROTEIN_ASSOCIATION:AS40.fsa_assembly.RAST.CDS.800

1955. 2 5 Diaminopyrimidine nucleoside triphosphate mutase (AS40_Kbase.sbml_R_rxn03421_c0)
   2 5 Diaminopyrimidine nucleoside triphosphate <=> 2 5 Diamino 6 5 triphosphoryl 3 4 trihydroxy 2 oxopentyl amino 4 oxopyrimidine  (cytosol_0)
   Note: PROTEIN_ASSOCIATION:((AS40.fsa_assembly.RAST.CDS.2738 or AS40.fsa_assembly.RAST.CDS.192) or AS40.fsa_assembly.RAST.CDS.2811)

1956. 3 Hydroxyanthranilate oxygen 3 4 oxidoreductase decyclizing (AS40_Kbase.sbml_R_rxn01927_c0)
   O2 + 3 Hydroxyanthranilate => H plus + 2 Amino 3 carboxymuconate semialdehyde  (cytosol_0)
   Note: PROTEIN_ASSOCIATION:AS40.fsa_assembly.RAST.CDS.737

1957. R04293 (AS40_Kbase.sbml_R_rxn02989_c0)
   2 Amino 3 carboxymuconate semialdehyde => H2O + Quinolinate  (cytosol_0)
   Note: PROTEIN_ASSOCIATION:Unknown

1958. 5 Formyltetrahydrofolate cyclo ligase ADP forming (AS40_Kbase.sbml_R_rxn01653_c0)
   ATP + 5 Formyltetrahydrofolate => ADP + Phosphate + 5 10 Methenyltetrahydrofolate  (cytosol_0)
   Note: PROTEIN_ASSOCIATION:AS40.fsa_assembly.RAST.CDS.1366

1959. L histidinal NAD plus oxidoreductase (AS40_Kbase.sbml_R_rxn00863_c0)
   NAD + H2O + L Histidinal => 2 H plus + NADH + L Histidine  (cytosol_0)
   Note: PROTEIN_ASSOCIATION:AS40.fsa_assembly.RAST.CDS.3048

1960. Nicotinamide amidohydrolase (AS40_Kbase.sbml_R_rxn00938_c0)
   H2O + Nicotinamide => NH3 + Niacin  (cytosol_0)
   Note: PROTEIN_ASSOCIATION:AS40.fsa_assembly.RAST.CDS.3702

1961. ATP deoxyadenosine 5 phosphotransferase (AS40_Kbase.sbml_R_rxn01508_c0)
   ATP + Deoxyadenosine => H plus + ADP + dAMP  (cytosol_0)
   Note: PROTEIN_ASSOCIATION:((AS40.fsa_assembly.RAST.CDS.854 or AS40.fsa_assembly.RAST.CDS.825) and (AS40.fsa_assembly.RAST.CDS.825 or AS40.fsa_assembly.RAST.CDS.854))

1962. 2 Deoxyadenosine 5 monophosphate phosphohydrolase (AS40_Kbase.sbml_R_rxn01507_c0)
   H2O + dAMP => Phosphate + Deoxyadenosine  (cytosol_0)
   Note: PROTEIN_ASSOCIATION:((AS40.fsa_assembly.RAST.CDS.3764 or AS40.fsa_assembly.RAST.CDS.3765) or AS40.fsa_assembly.RAST.CDS.1770 or AS40.fsa_assembly.RAST.CDS.3230)

1963. ATP pantothenate 4 phosphotransferase (AS40_Kbase.sbml_R_rxn12510_c0)
   ATP + PAN => H plus + ADP + 4 phosphopantothenate  (cytosol_0)
   Note: PROTEIN_ASSOCIATION:AS40.fsa_assembly.RAST.CDS.765

1964. 10 Formyltetrahydrofolate amidohydrolase (AS40_Kbase.sbml_R_rxn00691_c0)
   H2O + 10 Formyltetrahydrofolate => H plus + Formate + Tetrahydrofolate  (cytosol_0)
   Note: PROTEIN_ASSOCIATION:AS40.fsa_assembly.RAST.CDS.2359

1965. UDP N acetylmuramoyl L alanyl D glutamyl L lysine alanyl D alanine (AS40_Kbase.sbml_R_rxn03141_c0)
   ATP + Ala + UDP N acetylmuramoyl L alanyl gamma D glutamyl L lysine => H plus + ADP + Phosphate + UDPMurAcoyl L Ala D gamma Glu L Lys D Ala D Ala  (cytosol_0)
   Note: PROTEIN_ASSOCIATION:AS40.fsa_assembly.RAST.CDS.1964

1966. D erythro 1 Imidazol 4 ylglycerol 3 phosphate hydro lyase (AS40_Kbase.sbml_R_rxn02473_c0)
   D erythro imidazol glycerol phosphate => H2O + imidazole acetol phosphate  (cytosol_0)
   Note: PROTEIN_ASSOCIATION:AS40.fsa_assembly.RAST.CDS.3050

1967. Pyridoxine 5 phosphate oxygen oxidoreductase (AS40_Kbase.sbml_R_rxn00209_c0)
   Pyridoxine phosphate + O2 => H2O2 + Pyridoxal phosphate  (cytosol_0)
   Note: PROTEIN_ASSOCIATION:AS40.fsa_assembly.RAST.CDS.3732

1968. 3 deoxy D manno octulosonic acid transferase III LPS core biosynthesis (AS40_Kbase.sbml_R_rxn08954_c0)
   CMP KDO + phospho heptosyl phospho heptosyl heptosyl kdo2 lipidA => H plus + CMP + kdo phospho heptosyl phospho heptosyl heptosyl kdo2 lipidA  (cytosol_0)
   Note: PROTEIN_ASSOCIATION:Unknown

1969. LPS heptose kinase II LPS core synthesis (AS40_Kbase.sbml_R_rxn08709_c0)
   ATP + heptosyl phospho heptosyl heptosyl kdo2 lipidA => H plus + ADP + phospho heptosyl phospho heptosyl heptosyl kdo2 lipidA  (cytosol_0)
   Note: PROTEIN_ASSOCIATION:Unknown

1970. R05222 (AS40_Kbase.sbml_R_rxn03537_c0)
   GTP + Adenosyl cobinamide phosphate => PPi + H plus + Adenosylcobinamide GDP  (cytosol_0)
   Note: PROTEIN_ASSOCIATION:Unknown

1971. heptosyltransferase III LPS core synthesis (AS40_Kbase.sbml_R_rxn08712_c0)
   ADP L glycero D manno heptose + phospho heptosyl heptosyl kdo2 lipidA => ADP + heptosyl phospho heptosyl heptosyl kdo2 lipidA  (cytosol_0)
   Note: PROTEIN_ASSOCIATION:Unknown

1972. CoA apo acyl carrier protein pantetheinephosphotransferase (AS40_Kbase.sbml_R_rxn06023_c0)
   CoA + apo ACP => ACP + Adenosine 3 5 bisphosphate  (cytosol_0)
   Note: PROTEIN_ASSOCIATION:Unknown